Model Exported from COBRA Toolbox (Rimmi-K/chkn26): Starch and sucrose metabolism
Organism: an organism or community that the file does not name
23 reactions and 16 genes.
The model file names no subsystems; reactions are grouped by the subsystem or pathway that their identifiers have in BiGG, VMH, KEGG or MetaCyc, so a group may be only a fragment of its pathway.

reaction | equation | compartment | EC | gene rule | PMID
UDPGP: UDPglucose pyrophosphohydrolase | H2O + UTP → H+ + Diphosphate + UMP | extracellular Space | 3.6.1.9 | G_426929 [ENPP1] or G_426928 [ENPP3] | -
AMY1e: alpha-amylase, extracellular (strch1 -> strch2) | 8 H2O + starch, structure 1 (1,6-{7[1,4-Glc], 4[1,4-Glc]}) → 8 D-glucose + starch, structure 2 (1,6-{2[1,4-Glc], [1,4-Glc]}) | extracellular Space | 3.2.1.1 | G_414139 [AMY1A] or G_414140 [AMY2A] | -
RE0915E: RE0915 | H2O + Maltotetraose ⇌ D-glucose + maltotriose | extracellular Space | 3.2.1.1 | G_414139 [AMY1A] or G_414140 [AMY2A] | -
RE0926E: Alpha-Amylase | H2O + maltopentaose ⇌ D-glucose + Maltotetraose | extracellular Space | 3.2.1.20, 3.2.1.74 | G_414140 [AMY2A] or G_414139 [AMY1A] | -
RE0935E: Alpha-Amylase | H2O + Maltohexaose ⇌ D-glucose + maltopentaose | extracellular Space | 3.2.1.20 | G_414140 [AMY2A] or G_414139 [AMY1A] | -
RE0944E: Alpha-Amylase | H2O + maltoheptaose ⇌ D-glucose + Maltohexaose | extracellular Space | 3.2.1.20 | G_414140 [AMY2A] or G_414139 [AMY1A] | -
RE0915C: RE0915 | H2O + Maltotetraose ⇌ D-Fructose + maltotriose | extracellular Space | 3.2.1.1 | G_414139 [AMY1A] or G_414140 [AMY2A] | -
MLTG1e: Maltodextrin glucosidase (maltotriose), extracellular | H2O + maltotriose → D-glucose + Maltose | extracellular Space | 3.2.1.20 | G_417691 [SIIL] or G_423232 [GANC] | -
MALTe: alpha-glucosidase, extracellular | H2O + Maltose → 2 D-glucose | extracellular Space | 3.2.1.20 | G_417691 [SIIL] or G_423232 [GANC] | -
O16G2e: Oligo-1,6-glucosidase (strch2 ->strch3), extracellular | H2O + starch, structure 2 (1,6-{2[1,4-Glc], [1,4-Glc]}) → D-glucose + Maltose | extracellular Space | - | - | -
AMY2e: alpha-amylase, extracellular (glygn2 -> glygn4) | glycogen, structure 2 (glycogenin-1,6-{7[1,4-Glc], 4[1,4-Glc]}) + 8 H2O → 8 D-glucose + glycogen, structure 4 (glycogenin-1,6-{2[1,4-Glc], [1,4-Glc]}) | extracellular Space | 3.2.1.1 | G_414139 [AMY1A] or G_414140 [AMY2A] | -
O16G1e: Oligo-1,6-glucosidase (glygn4 -> glygn5), extracellular | glycogen, structure 4 (glycogenin-1,6-{2[1,4-Glc], [1,4-Glc]}) + H2O → D-glucose + glycogen, structure 5 (glycogenin-2[1,4-Glc]) | extracellular Space | - | - | -
GAMYe: Glucoamylase, extracellular (glygn5 -> malt) | glycogen, structure 5 (glycogenin-2[1,4-Glc]) + H2O → Tyr-194 of apo-glycogenin protein (primer for glycogen synthesis) + Maltose | extracellular Space | - | G_425007 [SI] | -
MLTG1ly: Maltodextrin glucosidase (maltotriose), lysosome | H2O + maltotriose → D-glucose + Maltose | lysosome | 3.2.1.20 | G_422082 [GAA] | -
MALTly: alpha-glucosidase, lysosomal | H2O + Maltose → 2 D-glucose | lysosome | 3.2.1.20 | G_422082 [GAA] | -
MALT: alpha-glucosidase | H2O + Maltose → 2 D-glucose | cytosol | 3.2.1.20 | G_425007 [SI] or G_422082 [GAA] or G_423232 [GANC] | -
HMR_8585: 3-Phospho-D-Glyceroyl-Phosphate:Alpha-D-Glucose-1-Phosphate 6-Phosphotransferase | 3-Phospho-D-glyceroyl phosphate + D-Glucose 1-phosphate → 3-Phospho-D-glycerate + D-Glucose 1,6-Bisphosphate | cytosol | 2.7.1.106 | G_419052 [PGM2L1] | -
GLPASE1: glycogen phosphorylase (glygn2 -> dxtrn) | glycogen, structure 2 (glycogenin-1,6-{7[1,4-Glc], 4[1,4-Glc]}) + 3 phosphate → phosphorylase-limit dextrin (glycogenin-1,6{4[1,4-Glc], 4[1,4-Glc]}) + 3 D-Glucose 1-phosphate | cytosol | 2.4.1.1 | G_421248 [PYGB] or G_378909 [PYGL] | -
GLDBRAN: glycogen debranching enzyme | phosphorylase-limit dextrin (glycogenin-1,6{4[1,4-Glc], 4[1,4-Glc]}) + H2O → D-glucose + glycogen, structure 3 (glycogenin-7[1,4-Glc]) | cytosol | - | - | -
GLPASE2: Glycogen phosphorylase (amyls -> glc-D) | glycogen, structure 3 (glycogenin-7[1,4-Glc]) + 7 H2O → Tyr-194 of apo-glycogenin protein (primer for glycogen synthesis) + 7 D-glucose | cytosol | - | G_421248 [PYGB] or G_378909 [PYGL] | -
GGNG: Glycogenin self-glucosylation | Tyr-194 of apo-glycogenin protein (primer for glycogen synthesis) + 8 UDPglucose → primed glycogenin (glycogenin-8[1,4-Glc]) + 8 H+ + 8 UDP | cytosol | - | (G_418660 [GYG2] and G_418201 [GYS2]) or (G_418201 [GYS2] and G_425050 [GYG1]) or (G_107050456 [LOC107050456] and G_425050 [GYG1]) or (G_418660 [GYG2] and G_107050456 [LOC107050456]) | -
GLGNS1: glycogen synthase (ggn -> glygn1) | primed glycogenin (glycogenin-8[1,4-Glc]) + 3 UDPglucose → glycogen, structure 1 (glycogenin-11[1,4-Glc]) + 3 H+ + 3 UDP | cytosol | 2.4.1.11 | (G_418660 [GYG2] and G_107050456 [LOC107050456] and G_418201 [GYS2] and G_425050 [GYG1]) or (G_107050456 [LOC107050456] and G_425050 [GYG1]) or (G_418660 [GYG2] and G_418201 [GYS2]) | -
GLBRAN: 1,4-alpha-glucan branching enzyme (glygn1 -> glygn2) | glycogen, structure 1 (glycogenin-11[1,4-Glc]) → glycogen, structure 2 (glycogenin-1,6-{7[1,4-Glc], 4[1,4-Glc]}) | cytosol | 2.4.1.18 | G_427964 [GBE1] | -

Genes: G_426929, G_426928, G_417691, G_423232, G_422082, G_419052, G_421248, G_378909, G_418660, G_107050456, G_418201, G_425050, G_427964, G_414139, G_414140, G_425007